mycothiol biosynthesis in an organism or community that the file does not name
Subsystem of MAG4 (Sahak212/metabolic_models), a genome-scale metabolic model of an organism or community that the file does not name. It holds 4 reactions and 1 gene.

- D-glucose-6-phosphate <=> Inositol 3-phosphate in the cytosol. 1D-myo-inositol-3-phosphate lyase (isomerizing) (EC 5.5.1.4), encoded by contig_4_303330_304409.
- 6-O-phosphonato-alpha-D-glucopyranose <=> Inositol 3-phosphate in the cytosol. 1D-myo-inositol-3-phosphate lyase (isomerizing) (EC 5.5.1.4), encoded by contig_4_303330_304409.
- beta-D-Glucose 6-phosphate <=> Inositol 3-phosphate in the cytosol. 1D-myo-inositol-3-phosphate lyase (isomerizing) (EC 5.5.1.4), encoded by contig_4_303330_304409.
- H2O + D-glucose-6-phosphate => Phosphate + L-Inositol in the cytosol. myo-Inositol Synthesis (EC 5.5.1.4), encoded by contig_4_303330_304409.